A KEGG organism pathway
Organism: Rickettsia slovaca 13-B (Prokaryotes > Bacteria > Alphaproteobacteria > Rickettsia)
Projected from a reference pathway through KEGG orthologs, so not all of it need apply to this organism.

## Reactions
* 5'-Methylthioadenosine => S-Methyl-5-thio-D-ribose 1-phosphate. 5'-Methylthioadenosine + Orthophosphate <=> Adenine + S-Methyl-5-thio-D-ribose 1-phosphate (R01402, EC 2.4.2.28). Catalysed by purine-nucleoside/S-methyl-5'-thioadenosine phosphorylase / adenosine deaminase: Rsl_780.
* L-Aspartate => 4-Phospho-L-aspartate. ATP + L-Aspartate <=> ADP + 4-Phospho-L-aspartate (R00480, EC 2.7.2.4). Catalysed by aspartate kinase: lysC (Rsl_1335).
* 4-Phospho-L-aspartate => L-Aspartate 4-semialdehyde. L-Aspartate 4-semialdehyde + Orthophosphate + NADP+ <=> 4-Phospho-L-aspartate + NADPH + H+ (R02291, EC 1.2.1.11). Catalysed by aspartate-semialdehyde dehydrogenase: asd (Rsl_503).
* 2-Oxobutanoate <=> (S)-2-Aminobutanoate. (S)-2-Aminobutanoate + 2-Oxoglutarate <=> 2-Oxobutanoate + L-Glutamate (R10991, EC 2.6.1.42). Catalysed by branched-chain amino acid aminotransferase: ilvE (Rsl_691).
* 3-Sulfino-L-alanine => 3-Sulfinylpyruvate. 3-Sulfino-L-alanine + 2-Oxoglutarate <=> 3-Sulfinylpyruvate + L-Glutamate (R02619, EC 2.6.1.1). Catalysed by aspartate aminotransferase: aatA (Rsl_148).
* L-Cysteine <=> Mercaptopyruvate. L-Cysteine + 2-Oxoglutarate <=> Mercaptopyruvate + Glutamate (R00896, EC 2.6.1.1). Catalysed by aspartate aminotransferase: aatA.
* L-Cysteate <=> 3-Sulfopyruvate. L-Cysteate + 2-Oxoglutarate <=> 3-Sulfopyruvate + L-Glutamate (R02433, EC 2.6.1.1). Catalysed by aspartate aminotransferase: aatA.
* (2R)-3-Sulfolactate <=> 3-Sulfopyruvate. (2R)-3-Sulfolactate + NAD+ <=> 3-Sulfopyruvate + NADH + H+ (R07136, EC 1.1.1.37). Catalysed by malate dehydrogenase: mdh (Rsl_608).

The pathway described above: Cysteine and methionine metabolism - Rickettsia slovaca 13-B
KEGG pathway rsv00270
Class: Metabolism > Amino acid metabolism
